iECIAI39_1322 (pascalaldo/bigg_models_data): Glycine and Serine Metabolism
Organism: an organism or community that the file does not name
14 reactions and 14 genes.

- NADP+ + D-Serine <-> NADPH + H+ + 2-Aminomalonate semialdehyde in the cytosol. D-serine dehydrogenase, encoded by ECIAI39_1842.
- NADP+ + L-Serine <-> NADPH + H+ + 2-Aminomalonate semialdehyde in the cytosol. L-serine dehydrogenase (EC 1.1.1.276), encoded by ECIAI39_1842.
- ATP + (R)-Glycerate -> D-Glycerate 2-phosphate + H+ + ADP in the cytosol. glycerate kinase (EC 2.7.1.165, 2.7.1.31), encoded by ECIAI39_3623.
- O2 + N-Methyltryptophan + H2O -> L-Tryptophan + Hydrogen peroxide + Formaldehyde in the cytosol. N-methyltryptophan oxidase (EC 1.5.3.2), encoded by ECIAI39_2104.
- NAD+ + 3-Phospho-D-glycerate -> 3-Phosphohydroxypyruvate + H+ + NADH in the cytosol. phosphoglycerate dehydrogenase (EC 1.1.1.95), encoded by ECIAI39_3328.
- 3-Phosphohydroxypyruvate + L-Glutamate -> O-Phospho-L-serine + 2-Oxoglutarate in the cytosol. phosphoserine transaminase (EC 2.6.1.52), encoded by ECIAI39_2241.
- H2O + O-Phospho-L-serine -> Phosphate + L-Serine in the cytosol. phosphoserine phosphatase (L-serine) (EC 3.1.3.3), encoded by ECIAI39_4920.
- 5,6,7,8-Tetrahydrofolate + L-Serine <-> H2O + 5,10-Methylenetetrahydrofolate + Glycine in the cytosol. glycine hydroxymethyltransferase, reversible (EC 2.1.2.1), encoded by ECIAI39_2754.
- Acetyl-CoA + Glycine <-> L-2-Amino-3-oxobutanoate + CoA in the cytosol. glycine C-acetyltransferase (EC 2.3.1.29, 2.3.1.37), encoded by ECIAI39_4138.
- L-Serine -> Ammonium + Pyruvate in the cytosol. L-serine deaminase (EC 4.3.1.15, 4.3.1.17, 4.3.1.19), encoded by ECIAI39_3613 or ECIAI39_1238 or ECIAI39_1238 or ECIAI39_4312.
- H2O + O-Phospho-L-serine -> L-Serine + Phosphate in the periplasm. phospho-L-serine phosphatase (periplasmic) (EC 3.1.3.3), encoded by ECIAI39_4476.
- O2 + H2O + Sarcosine -> Hydrogen peroxide + Formaldehyde + Glycine in the cytosol. sarcosine oxidase (EC 1.5.3.1), encoded by ECIAI39_2104.
- D-Serine -> Pyruvate + Ammonium in the cytosol. D-serine deaminase (EC 4.3.1.18), encoded by ECIAI39_2509.
- NAD+ + L-Threonine -> L-2-Amino-3-oxobutanoate + H+ + NADH in the cytosol. L-threonine dehydrogenase (EC 1.1.1.103), encoded by ECIAI39_4137.

Genes: ECIAI39_1842, ECIAI39_2754, ECIAI39_4138, ECIAI39_3623, ECIAI39_2104, ECIAI39_3328, ECIAI39_2241, ECIAI39_4920, ECIAI39_4476, ECIAI39_2509, ECIAI39_3613, ECIAI39_1238, ECIAI39_4312, ECIAI39_4137